One subsystem of EMBL GEMs Chryseobacterium solincola DSM 22468, a genome-scale metabolic model of Chryseobacterium solincola DSM 22468: 21 reactions and 27 genes.
The model file names no subsystems; reactions are grouped by the subsystem or pathway that their identifiers have in BiGG, VMH, KEGG or MetaCyc, so a group may be only a fragment of its pathway.

reaction | equation | compartment | EC | gene rule | PMID
Alcohol dehydrogenase (ethanol, NADP) | Ethanol + NADP+ <=> Acetaldehyde + H+ + NADPH | cytosol | 1.1.1.1, 1.1.1.184, 1.1.1.2 | WP_039341345.1 or WP_039344078.1 | -
Enolase | D-Glycerate 2-phosphate <=> H2O + Phosphoenolpyruvate | cytosol | 4.2.1.11 | WP_039341483.1 | -
Pyruvate kinase | ADP + H+ + Phosphoenolpyruvate => ATP + Pyruvate | cytosol | 2.7.1.40 | WP_039341731.1 or WP_039341738.1 | -
L-lactate dehydrogenase | L-Lactate + NAD+ <=> H+ + NADH + Pyruvate | cytosol | 1.1.1.27 | - | -
Pyruvate dehydrogenase | CoA + NAD+ + Pyruvate => Acetyl-CoA + CO2 + NADH | cytosol | 2.3.1.12 | WP_039344350.1 and WP_039344700.1 and WP_039344702.1 and WP_039345512.1 | -
Glucose-1-phosphatase | D-Glucose 1-phosphate + H2O => D-Glucose + Phosphate | periplasm | 3.1.3.10 | WP_039343977.1 | -
Glycine-cleavage complex | NAD+ + Dihydrolipolprotein => H+ + NADH + Lipoylprotein | cytosol | 1.8.1.4 | WP_039344350.1 | -
Hexokinase (D-glucose:ATP) | ATP + D-Glucose => ADP + D-Glucose 6-phosphate + H+ | cytosol | 2.7.1.2 | WP_039342519.1 or WP_039344853.1 | -
Glucose-6-phosphate isomerase | D-Glucose 6-phosphate <=> D-Fructose 6-phosphate | cytosol | 5.3.1.9 | WP_039342023.1 | -
Phosphofructokinase | ATP + D-Fructose 6-phosphate => ADP + D-Fructose 1,6-bisphosphate + H+ | cytosol | 2.7.1.11 | WP_039345549.1 | -
Fructose-bisphosphate aldolase | D-Fructose 1,6-bisphosphate <=> Dihydroxyacetone phosphate + Glyceraldehyde 3-phosphate | cytosol | 4.1.2.13 | WP_039340968.1 | -
Triose-phosphate isomerase | Dihydroxyacetone phosphate <=> Glyceraldehyde 3-phosphate | cytosol | 5.3.1.1 | WP_039342755.1 or WP_039344828.1 | -
Glyceraldehyde-3-phosphate dehydrogenase | Glyceraldehyde 3-phosphate + NAD+ + Phosphate <=> 3-Phospho-D-glyceroyl phosphate + H+ + NADH | cytosol | 1.2.1.59 | WP_039345552.1 | -
Phosphoglycerate kinase | 3-Phospho-D-glycerate + ATP <=> 3-Phospho-D-glyceroyl phosphate + ADP | cytosol | 2.7.2.3 | WP_039342755.1 | -
Fructose-bisphosphatase | D-Fructose 1,6-bisphosphate + H2O => D-Fructose 6-phosphate + Phosphate | cytosol | 3.1.3.11 | WP_039345709.1 | -
Phosphoglycerate mutase | D-Glycerate 2-phosphate <=> 3-Phospho-D-glycerate | cytosol | 5.4.2.12 | WP_039342687.1 or WP_039344595.1 or WP_039345441.1 | -
1,4-alpha-glucan branching enzyme (glycogen -> bglycogen) | Glycogen => Branching glycogen | cytosol | 2.4.1.18 | WP_039343859.1 | -
Glycogen debranching enzyme (bglycogen -> glycogen) | Branching glycogen => Glycogen | cytosol | 2.4.1.18 | - | -
Glycogen phosphorylase | Glycogen + Phosphate => D-Glucose 1-phosphate | cytosol | - | WP_039343859.1 or WP_039345304.1 | -
Glucose-1-phosphate adenylyltransferase | ATP + D-Glucose 1-phosphate + H+ => ADPglucose + Diphosphate | cytosol | 2.7.7.27 | WP_039343977.1 | -
Glycogen synthase (ADPGlc) | ADPglucose => ADP + Glycogen + H+ | cytosol | 2.4.1.21 | WP_039342678.1 or WP_039343616.1 or WP_039343861.1 | -

Genes: WP_039341345.1, WP_039344078.1, WP_039341483.1, WP_039340968.1, WP_039345709.1, WP_039343977.1, WP_039345552.1, WP_039344350.1, WP_039343859.1, WP_039345304.1, WP_039342678.1, WP_039343616.1, WP_039343861.1, WP_039342519.1, WP_039344853.1, WP_039344700.1, WP_039344702.1, WP_039345512.1, WP_039345549.1, WP_039342023.1, WP_039342755.1, WP_039342687.1, WP_039344595.1, WP_039345441.1, WP_039341731.1, WP_039341738.1, WP_039344828.1

Subsystem: Glycolysis / Gluconeogenesis